lane122s000536_megahit (franciscozorrilla/soil_auxo): genome-scale metabolic model of an organism or community that the file does not name
File lane122s000536_megahit.xml in the GitHub repository franciscozorrilla/soil_auxo.
Description: This model was built with CarveMe version 1.5.1

The model has 1808 reactions, 1256 metabolites and 837 genes. Metabolites by compartment: cytosol 806, periplasm 256, extracellular space 194.
The model file names no subsystems; reactions are grouped by the subsystem or pathway that their identifiers have in BiGG, VMH, KEGG or MetaCyc, so a group may be only a fragment of its pathway.

Subsystems (reactions, genes):
- Transport, Inner Membrane: 202, 115
- Exchange and demand reactions: 191, 0
- Glycerophospholipid metabolism: 140, 21
- Cofactor and Prosthetic Group Biosynthesis: 121, 96
- Transport, Outer Membrane Porin: 109, 2
- Alternate Carbon Metabolism: 102, 75
- Transport: 92, 63
- Nucleotide Salvage Pathway: 89, 57
- Inorganic Ion Transport and Metabolism: 50, 41
- Membrane Lipid Metabolism: 48, 31
- Cell Envelope Biosynthesis: 41, 29
- Transport, Outer Membrane: 32, 10
- Murein Recycling: 31, 27
- Arginine and proline metabolism: 27, 22
- Transport, extracellular: 24, 15
- Oxidative Phosphorylation: 24, 39
- Purine and Pyrimidine Biosynthesis: 21, 19
- Tyrosine, Tryptophan, and Phenylalanine Metabolism: 19, 21
- Valine, leucine, and isoleucine metabolism: 16, 16
- Methionine Metabolism: 16, 15
- Amino acids and related molecules: 16, 5
- Threonine and Lysine Metabolism: 15, 20
- Glycolysis / Gluconeogenesis: 14, 17
- Cysteine Metabolism: 13, 15
- Glycine and Serine Metabolism: 12, 12
- Lipids: 12, 11
- Citric Acid Cycle: 12, 17
- Histidine metabolism: 12, 8
- Murein Biosynthesis: 12, 8
- Folate Metabolism: 11, 11
- Aromatic Compounds Degradation, B Ketoadipate pathway: 10, 6
- Pyruvate metabolism: 10, 13
- Carbohydrates and related molecules: 10, 7
- Pentose phosphate pathway: 10, 10
- Nitrogen metabolism: 9, 8
- Aromatic Compound degradation: 9, 9
- Alternate Carbon and Nitrogen source, Amines and Polyamines Metabolism: 8, 0
- 4 hydroxyphenylacetate catabolism: 7, 3
- Fatty Acid Metabolism: 7, 1
- Alanine and Aspartate Metabolism: 7, 10
- Reactions with no subsystem: 7, 4
- Valine, leucine and isoleucine degradation: 7, 7
- Phosphate and sulfur: 7, 1
- Lysine metabolism: 6, 2
- Anaplerotic Reactions: 6, 7
- Fatty Acid Degradation: 5, 7
- Vitamins and Cofactor Biosynthesis: 5, 3
- Butanoate metabolism: 5, 4
- Nucleotide Metabolism: 5, 2
- Tyrosine metabolism: 5, 1
- Glutamate metabolism: 5, 6
- Central Metabolism: 4, 5
- PHAs Metabolism: 4, 0
- Nucleotides and nucleic acids: 4, 6
- Methylglyoxal Metabolism: 4, 6
- Membrane bioenergetics: 4, 4
- Glyoxylate Metabolism: 4, 4
- Fatty acid activation: 4, 3
- Fatty acid synthesis: 4, 6
- Amino Acid Metabolism: 3, 0
- Propanoate metabolism: 3, 2
- Glycine, serine and threonine metabolism: 3, 2
- Sulfur metabolism: 3, 1
- Other Amino Acid Metabolism: 3, 3
- Energy Metabolism: 3, 4
- Alternate Carbon, Ascorbate and Aldarate Metabolism: 3, 0
- Glyoxylate and dicarboxylate metabolism: 3, 3
- Alanine, aspartate and glutamate metabolism: 2, 1
- Benzoate degradation: 2, 3
- Glycerolipid metabolism: 2, 2
- Redox Metabolism: 2, 1
- ATP-driven transport: 2, 7
- Transport of unknown mechanism: 2, 0
- Transport, ABC system: 2, 0
- ROS Detoxification: 2, 6
- Nucleotides: 2, 1
- Sulfite metabolism: 2, 1
- Purine metabolism: 2, 1
- Phenylacetyl-CoA pathway: 2, 5
- NAD Metabolism: 2, 0
- Glutathione metabolism: 2, 2
- Cofactor and Prosthetic Group Metabolism: 2, 6
- Channel-type facilitator: 2, 6
- Starch and sucrose metabolism: 2, 1
- Biomass and maintenance functions: 2, 2
- TCA cycle: 2, 2
- Phenylalanine metabolism: 2, 6
- Thiamine metabolism: 2, 0
- Ubiquinone and other terpenoid-quinone biosynthesis: 1, 0
- Alternate Carbon, Butanediol Metabolism: 1, 2
- Lysine biosynthesis: 1, 1
- Purine metabolism (De novo): 1, 2
- 1 2 Propanediol Catabolism: 1, 1
- Lysine degradation: 1, 0
- Cofactor and Prosthetic Group Biosynthesis, Pantothenate and CoA Biosynthesis: 1, 0
- Other function: 1, 1
- Fructose and mannose metabolism: 1, 0
- Methane metabolism: 1, 3
- Iron uptake and metabolism: 1, 0
- PEP-dependent transporter: 1, 0
- Glycolysis: 1, 0
- Energy Production and Conversion: 1, 0
- Membrane Metabolism: 1, 0
- Calvin cycle/Pentose phosphate pathway: 1, 1
- Alternate Carbon and Nitrogen source, Dipeptide Metabolism: 1, 0
- Terpenoid backbone biosynthesis: 1, 2
- Heme Degradation: 1, 0
- Citrate cycle (TCA cycle): 1, 1
- Fatty acid elongation: 1, 2
- Cysteine and methionine metabolism: 1, 0
- Inositol phosphate metabolism: 1, 0
- Inositol Metabolism: 1, 1
- Nicotinate and nicotinamide metabolism: 1, 0
- beta-Alanine metabolism: 1, 0
- Aromatic Acid Breakdown: 1, 1
- Vitamin B6 metabolism: 1, 0
- Porphyrin and chlorophyll metabolism: 1, 0
- Translation: 1, 1
- Glycogen and sucrose metabolism: 1, 0
- Stickland Reaction: 1, 0
- Oxidoreduction of electron transfer metabolites: 1, 1
- FUM transport: 1, 0
- Tryptophan metabolism: 1, 4
- UREA CYCLE: 1, 3

Biomass reaction Biomass reaction: 0.000223 10-Formyltetrahydrofolate + 0.513689 L-Alanine + 0.000223 S-Adenosyl-L-methionine + 0.295792 L-Arginine + 0.241055 L-Asparagine + 0.241055 L-Aspartate + 54.1248 ATP + 0.005205 Calcium + 0.005205 Chloride + 0.000576 Coenzyme A + 0.0001 Co2+ + 0.133508 CTP + 0.000709 Copper + 0.09158 L-Cysteine + 0.026166 DATP + 0.027017 DCTP + 0.027017 DGTP + 0.026166 DTTP + 0.000223 Flavin adenine dinucleotide oxidized + 0.006715 Fe2+ + 0.007808 Iron (Fe3+) + 0.26316 L-Glutamine + 0.26316 L-Glutamate + 0.612638 Glycine + 0.215096 GTP + 48.6015 H2O + 0.094738 L-Histidine + 0.290529 L-Isoleucine + 0.195193 Potassium + 0.450531 L-Leucine + 0.343161 L-Lysine + 0.153686 L-Methionine + 0.008675 Magnesium + 0.000223 5,10-Methylenetetrahydrofolate + 0.000691 Manganese + 0.0001 Menaquinol 8 + 0.001831 Nicotinamide adenine dinucleotide + 0.000447 Nicotinamide adenine dinucleotide phosphate + 0.185265 L-Phenylalanine + 0.221055 L-Proline + 0.000223 Pyridoxal 5'-phosphate + 0.000223 Riboflavin C17H20N4O6 + 0.215792 L-Serine + 0.004338 Sulfate + 0.000223 5,6,7,8-Tetrahydrofolate + 0.000223 Thiamine diphosphate + 0.253687 L-Threonine + 0.056843 L-Tryptophan + 0.137896 L-Tyrosine + 0.1 Undecaprenyl-diphospho-N-acetylmuramoyl-(N-acetylglucosamine)-L-ala-D-glu-meso-2,6-diaminopimeloyl-D-ala-D-ala + 0.144104 UTP + 0.423162 L-Valine + 0.000341 Zinc => 53.95 ADP + 53.95 H+ + 53.9457 Phosphate + 0.773903 Diphosphate